bja00540 in an organism or community that the file does not name
Subsystem of temp_beforeGIMME (diCenzo-Lab/011_2023_Soybean_FBA), a genome-scale metabolic model of an organism or community that the file does not name. It holds 13 reactions and 8 genes.
The model file names no subsystems; reactions are grouped by the subsystem or pathway that their identifiers have in BiGG, VMH, KEGG or MetaCyc, so a group may be only a fragment of its pathway.

- Bacteroid_arab__L + Bacteroid_atp -> Bacteroid_adp + Bacteroid_ara5p + Bacteroid_h in the cytosol. Bacteroid_AA5PT, no gene assigned.
- Bacteroid_ara5p + Bacteroid_h2o + Bacteroid_pep -> Bacteroid_kdo8p + Bacteroid_pi in the cytosol. Bacteroid_KDOPS, encoded by Bacteroid_bll4800.
- Bacteroid_h2o + Bacteroid_kdo8p -> Bacteroid_kdo + Bacteroid_pi in the cytosol. Bacteroid_KDOPP, no gene assigned.
- Bacteroid_ctp + Bacteroid_kdo -> Bacteroid_ckdo + Bacteroid_ppi in the cytosol. Bacteroid_DMOCT, encoded by Bacteroid_bll1422.
- Bacteroid_ckdo + Bacteroid_h2o -> Bacteroid_cmp + Bacteroid_h + Bacteroid_kdo2 in the cytosol. Bacteroid_PGSA_CB, no gene assigned.
- Bacteroid_lipidX_HP + Bacteroid_u23ga <-> Bacteroid_h + Bacteroid_lipidAds + Bacteroid_udp in the cytosol. Bacteroid_LPADSS, encoded by Bacteroid_bll4847.
- Bacteroid_atp + Bacteroid_h + Bacteroid_lipidAds -> Bacteroid_adp + Bacteroid_lipidA in the cytosol. Bacteroid_TDSK, encoded by Bacteroid_bll7514.
- Bacteroid_ddcaACP + Bacteroid_lipidA -> Bacteroid_ACP + Bacteroid_llipid4 in the cytosol. Bacteroid_EDTXS1, encoded by Bacteroid_bll3807.
- Bacteroid_3hmrsACP + Bacteroid_uacgam <-> Bacteroid_ACP + Bacteroid_u3aga in the cytosol. Bacteroid_UAGAAT, encoded by Bacteroid_bll4849.
- Bacteroid_h2o + Bacteroid_u3aga -> Bacteroid_ac + Bacteroid_u3hga in the cytosol. Bacteroid_UHGADA, encoded by Bacteroid_bll6595.
- Bacteroid_3hmrsACP + Bacteroid_u3hga -> Bacteroid_ACP + Bacteroid_h + Bacteroid_u23ga in the cytosol. Bacteroid_U23GAAT, encoded by Bacteroid_bll4852.
- Bacteroid_h2o + Bacteroid_u23ga -> 2 Bacteroid_h + Bacteroid_lipidX_HP + Bacteroid_ump in the cytosol. Bacteroid_USHD, no gene assigned.
- Bacteroid_llipid4 + Bacteroid_myrsACP -> Bacteroid_ACP + Bacteroid_tllipid4 in the cytosol. Bacteroid_EDTXS2, no gene assigned.